pyridoxal 5'-phosphate salvage II (plants) in Bifidobacterium catenulatum DSM 16992 = JCM 1194 = LMG 11043
Subsystem of Generated by homology with MetaCyc database (JunGeng/Microbiota-D3), a genome-scale metabolic model of Bifidobacterium catenulatum DSM 16992 = JCM 1194 = LMG 11043. It holds 3 reactions and 2 genes.

- pyridoxine 5'-phosphate + H2O => pyridoxine + phosphate in the system. pyridoxine-5'-phosphate phosphatase (EC 3.1.3.74), encoded by WP_003835885.1. PMID 21533842.
- NADP+ + pyridoxine <=> NADPH + H+ + pyridoxal in the system. pyridoxine 4-dehydrogenase;pyridoxal reductase;pyridoxine 4-dehydrogenase/pyridoxal reductase (EC 1.1.1.65), encoded by BBCT_RS01255 [WP_033512604.1].
- pyridoxal 5'-phosphate + H2O => pyridoxal + phosphate in the system. pyridoxal 5'-phosphate phosphatase;pyridoxal phosphatase;pyridoxal phosphate phosphatase (EC 3.1.3.74), encoded by WP_003835885.1.

Genes: WP_003835885.1, BBCT_RS01255